# De Novo Triacylglycerol Biosynthesis TG(i-22:0/13:0/10:0) (SMP0041637, PW042541)

Organism: Homo sapiens
Category: Metabolic

## Description
A triglyceride (TG, triacylglycerol, TAG, or triacylglyceride) is an ester derived from glycerol and three fatty acids. Triglycerides are the main constituents of body fat in humans and other animals, as well as vegetable fat. They are also present in the blood to enable the bidirectional transference of adipose fat and blood glucose from the liver, and are a major component of human skin oils. (Wikipedia) De novo biosynthesis of triglycerides is also known as the phosphatidic acid pathway, and it is mainly associated with the liver and adipose tissue. All membrane-localized enzymes are coloured dark green in the image. First, dihydroxyacetone phosphate (or glycerone phosphate) from glycolysis is used by the cytosolic enzyme glycerol-3-phosphate dehydrogenase [NAD(+)] to synthesize sn-glycerol 3-phosphate. Second, the mitochondrial outer membrane enzyme glycerol-3-phosphate acyltransferase esterifies an acyl-group to the sn-1 position of sn-glycerol 3-phosphate to form 1-acyl-sn-glycerol 3-phosphate (lysophosphatidic acid or LPA). The next three steps are localized to the endoplasmic reticulum membrane. The enzyme 1-acyl-sn-glycerol-3-phosphate acyltransferase converts LPA into phosphatidic acid (1,2-diacyl-sn-glycerol 3-phosphate) by esterifying an acyl-group to the sn-2 position of the glycerol backbone. Next, magnesium-dependent phosphatidate phosphatase catalyzes the conversion of phosphatidic acid into diacylglycerol. Last, the enzyme diacylglycerol O-acyltransferase synthesizes triacylglycerol from diacylglycerol and a fatty acyl-CoA.

## Steps
1. NADH + Dihydroxyacetone phosphate + Hydrogen Ion => NAD + Glycerol 3-phosphate; enzyme: Glycerol-3-phosphate dehydrogenase [NAD(+)], cytoplasmic (GPD1)
2. Isodocosanoyl-CoA + Glycerol 3-phosphate => Coenzyme A + LPA(i-22:0/0:0); enzyme: Glycerol-3-phosphate acyltransferase 1, mitochondrial (GPAM)
3. LPA(i-22:0/0:0) + Tridecanoyl-CoA => Coenzyme A + PA(i-22:0/13:0); enzyme: 1-acyl-sn-glycerol-3-phosphate acyltransferase alpha (AGPAT1)
4. PA(i-22:0/13:0) + Water => DG(i-22:0/13:0/0:0) + Phosphate; enzyme: Phosphatidate phosphatase LPIN1 (LPIN1)
5. Decanoyl-CoA + DG(i-22:0/13:0/0:0) => Coenzyme A + TG(i-22:0/13:0/10:0); enzyme: Diacylglycerol O-acyltransferase 1 (DGAT1)

## Linked pathways
Glycolysis via Dihydroxyacetone phosphate

## Proteins
Glycerol-3-phosphate acyltransferase 1, mitochondrial (GPAM, Q9HCL2); Glycerol-3-phosphate dehydrogenase [NAD(+)], cytoplasmic (GPD1, P21695); 1-acyl-sn-glycerol-3-phosphate acyltransferase alpha (AGPAT1, Q99943); Diacylglycerol O-acyltransferase 1 (DGAT1, O75907); Phosphatidate phosphatase LPIN1 (LPIN1, Q14693)

## Metabolites
Coenzyme A; DG(i-22:0/13:0/0:0); Decanoyl-CoA; Dihydroxyacetone phosphate; Glycerol 3-phosphate; Hydrogen Ion; Isodocosanoyl-CoA; LPA(i-22:0/0:0); NAD; NADH; PA(i-22:0/13:0); Phosphate; TG(i-22:0/13:0/10:0); Tridecanoyl-CoA; Water

## References
PMID 18238778, PMID 21873652, PMID 16214399, PMID 8944226, PMID 24549054, PMID 7772607, PMID 14702039, PMID 17974005